One subsystem of Path2Models BMID000000141492, a genome-scale metabolic model of Anaeromyxobacter sp. (strain K): 12 reactions and 13 genes.
The model assigns no subsystems; reactions are grouped by the KEGG pathway of their KEGG reaction, so a group may be only a fragment of its pathway. Arrows are two-way because the pipeline did not curate directions.

- alpha-D-glucose 6-phosphate(2-) <=> alpha-D-glucose 1-phosphate(2-) in the intracellular. alpha-D-Glucose 1-phosphate 1,6-phosphomutase (EC 5.4.2.10, 5.4.2.2, 5.4.2.5, 5.4.2.6, 5.4.2.8), encoded by AnaeK_0167 or AnaeK_1849 or MetaCyc_GHB0_1868_MONOMER.
- H(+) + diphosphate(3-) + UDP-D-glucose(2-) <=> H(+) + UTP (3-) + alpha-D-glucose 1-phosphate(2-) in the intracellular. UTP:alpha-D-glucose-1-phosphate uridylyltransferase (EC 2.7.7.9), encoded by AnaeK_3553 or MetaCyc_GHB0_3604_MONOMER.
- alpha-D-galactose 1-phosphate(2-) + UDP-D-glucose(2-) <=> alpha-D-glucose 1-phosphate(2-) + UDP-alpha-D-galactose in the intracellular. UDP-glucose:alpha-D-galactose-1-phosphate uridylyltransferase (EC 2.7.7.12), encoded by AnaeK_0141 or MetaCyc_GHB0_143_MONOMER.
- UDP-D-glucose(2-) <=> UDP-alpha-D-galactose in the intracellular. UDP-glucose 4-epimerase (EC 5.1.3.2), encoded by AnaeK_0451 or AnaeK_1119 or AnaeK_1925 or AnaeK_4414.
- H(+) + diphosphate(3-) + UDP-alpha-D-galactose <=> H(+) + UTP (3-) + alpha-D-galactose 1-phosphate(2-) in the intracellular. UTP:alpha-D-galactose-1-phosphate uridylyltransferase (EC 2.7.7.10), encoded by AnaeK_0141.
- 2 H(+) + D-tagatose 1,6-bisphosphate + UDP <=> UTP (3-) + D-tagatofuranose 6-phosphate(2-) in the intracellular. UTP:D-Tagatose 6-phosphate 1-phosphotransferase (EC 2.7.1.11), encoded by AnaeK_1792.
- H(+) + D-tagatose 1,6-bisphosphate + ADP <=> ATP + D-tagatofuranose 6-phosphate(2-) in the intracellular. ATP:D-tagatose-6-phosphate 1-phosphotransferase (EC 2.7.1.11, 2.7.1.144, 2.7.1.145, 2.7.1.56), encoded by AnaeK_1792.
- 2 H(+) + D-tagatose 1,6-bisphosphate + CDP <=> CTP(3-) + D-tagatofuranose 6-phosphate(2-) in the intracellular. CTP:D-Tagatose 6-phosphate 1-phosphotransferase (EC 2.7.1.11), encoded by AnaeK_1792.
- 2 H(+) + D-tagatose 1,6-bisphosphate + IDP <=> ITP(3-) + D-tagatofuranose 6-phosphate(2-) in the intracellular. ITP:D-Tagatose 6-phosphate 1-phosphotransferase (EC 2.7.1.11), encoded by AnaeK_1792.
- UDP-alpha-D-galactose <=> UDP-alpha-D-galactofuranose in the intracellular. UDP-D-galactopyranose furanomutase (EC 5.4.99.9), no gene assigned.
- H(+) + alpha-D-glucose 6-phosphate(2-) + ADP <=> ATP + alpha-D-glucose in the intracellular. ATP:alpha-D-glucose 6-phosphotransferase (EC 2.7.1.1, 2.7.1.2), encoded by AnaeK_0168.
- H2O + alpha-D-glucose 6-phosphate(2-) <=> phosphate + alpha-D-glucose in the intracellular. alpha-D-Glucose 6-phosphate phosphohydrolase (EC 3.1.3.9), encoded by AnaeK_0168.

Genes: AnaeK_0167, AnaeK_1849, MetaCyc_GHB0_1868_MONOMER, AnaeK_0168, AnaeK_3553, MetaCyc_GHB0_3604_MONOMER, AnaeK_1792, AnaeK_0451, AnaeK_1119, AnaeK_1925, AnaeK_4414, AnaeK_0141, MetaCyc_GHB0_143_MONOMER

Subsystem: Galactose metabolism